lane122s000525_bin.1.p (franciscozorrilla/soil_auxo): Transport, Inner Membrane (part 2 of 2)
Organism: an organism or community that the file does not name
143 reactions and 103 genes.
The model file names no subsystems; reactions are grouped by the subsystem or pathway that their identifiers have in BiGG, VMH, KEGG or MetaCyc, so a group may be only a fragment of its pathway.

- 5-Methylcytosine [periplasm] + H+ [periplasm] → 5-Methylcytosine [cytosol] + H+ [cytosol]. Cytosine transport in via proton symport  periplasm, no gene assigned.
- ATP [cytosol] + H2O [cytosol] + D-Methionine [periplasm] → ADP [cytosol] + H+ [cytosol] + D-Methionine [cytosol] + Phosphate [cytosol]. D-methionine transport via ABC system (periplasm), encoded by (NODE_5_length_218423_cov_176_069065_185 and NODE_5_length_218423_cov_176_069065_186) or (NODE_5_length_218423_cov_176_069065_186 and NODE_5_length_218423_cov_176_069065_187) or (NODE_5_length_218423_cov_176_069065_185 and NODE_5_length_218423_cov_176_069065_186 and NODE_5_length_218423_cov_176_069065_187).
- ATP [cytosol] + H2O [cytosol] + L-Methionine [periplasm] → ADP [cytosol] + H+ [cytosol] + L-Methionine [cytosol] + Phosphate [cytosol]. L-methionine transport via ABC system (periplasm), encoded by (NODE_5_length_218423_cov_176_069065_185 and NODE_5_length_218423_cov_176_069065_186) or (NODE_5_length_218423_cov_176_069065_186 and NODE_5_length_218423_cov_176_069065_187) or (NODE_5_length_218423_cov_176_069065_185 and NODE_5_length_218423_cov_176_069065_186 and NODE_5_length_218423_cov_176_069065_187).
- H+ [periplasm] + Manganese [periplasm] → H+ [cytosol] + Manganese [cytosol]. Manganese (Mn+2) transport in via proton symport (periplasm), encoded by NODE_1_length_1426817_cov_212_160511_630.
- ATP [cytosol] + H2O [cytosol] + Methanesulfonate [periplasm] → ADP [cytosol] + H+ [cytosol] + Methanesulfonate [cytosol] + Phosphate [cytosol]. Methanesulfonate transport via ABC system (periplasm), encoded by NODE_1_length_1426817_cov_212_160511_1306 or NODE_2_length_1021129_cov_171_744658_54 or (NODE_1_length_1426817_cov_212_160511_593 and NODE_5_length_218423_cov_176_069065_104) or (NODE_5_length_218423_cov_176_069065_40 and NODE_6_length_196814_cov_169_180642_21) or (NODE_5_length_218423_cov_176_069065_165 and NODE_5_length_218423_cov_176_069065_166 and NODE_5_length_218423_cov_176_069065_167).
- H+ [periplasm] + Potassium [periplasm] + Nickel [cytosol] → H+ [cytosol] + Potassium [cytosol] + Nickel [periplasm]. Nickel transport out via antiport (periplasm), encoded by NODE_1_length_1426817_cov_212_160511_723.
- ATP [cytosol] + H2O [cytosol] + Ornithine [periplasm] → ADP [cytosol] + H+ [cytosol] + Ornithine [cytosol] + Phosphate [cytosol]. Ornithine transport via ABC system (periplasm) (EC 3.6.3.21), encoded by NODE_8_length_82396_cov_215_063509_72 or (NODE_3_length_408571_cov_202_722681_129 and NODE_3_length_408571_cov_202_722681_130).
- ATP [cytosol] + H2O [cytosol] + 1,2-didodecanoyl-sn-glycerol 3-phosphate [cytosol] → ADP [cytosol] + H+ [cytosol] + 1,2-didodecanoyl-sn-glycerol 3-phosphate [periplasm] + Phosphate [cytosol]. Phosphatidate transport via ABC system (n-C12:0, periplasm), encoded by NODE_2_length_1021129_cov_171_744658_39 or NODE_3_length_408571_cov_202_722681_77.
- ATP [cytosol] + H2O [cytosol] + 1,2-ditetradec-7-enoyl-sn-glycerol 3-phosphate [cytosol] → ADP [cytosol] + H+ [cytosol] + 1,2-ditetradec-7-enoyl-sn-glycerol 3-phosphate [periplasm] + Phosphate [cytosol]. Phosphatidate transport via ABC system (n-C14:1, periplasm), encoded by NODE_2_length_1021129_cov_171_744658_39 or NODE_3_length_408571_cov_202_722681_77.
- ATP [cytosol] + H2O [cytosol] + 1,2-dihexadecanoyl-sn-glycerol 3-phosphate [cytosol] → ADP [cytosol] + H+ [cytosol] + 1,2-dihexadecanoyl-sn-glycerol 3-phosphate [periplasm] + Phosphate [cytosol]. Phosphatidate transport via ABC system (n-C16:0, periplasm), encoded by NODE_2_length_1021129_cov_171_744658_39 or NODE_3_length_408571_cov_202_722681_77.
- ATP [cytosol] + H2O [cytosol] + 1,2-dioctadec-11-enoyl-sn-glycerol 3-phosphate [cytosol] → ADP [cytosol] + H+ [cytosol] + 1,2-dioctadec-11-enoyl-sn-glycerol 3-phosphate [periplasm] + Phosphate [cytosol]. Phosphatidate transport via ABC system (n-C18:1, periplasm), encoded by NODE_2_length_1021129_cov_171_744658_39 or NODE_3_length_408571_cov_202_722681_77.
- ATP [cytosol] + H2O [cytosol] + Phosphatidylethanolamine (didodecanoyl, n-C12:0) [cytosol] → ADP [cytosol] + H+ [cytosol] + Phosphatidylethanolamine (didodecanoyl, n-C12:0) [periplasm] + Phosphate [cytosol]. Phosphatidylethanolamine transport via ABC system (n-C12:0, periplasm), encoded by NODE_2_length_1021129_cov_171_744658_39 or NODE_3_length_408571_cov_202_722681_77.
- ATP [cytosol] + H2O [cytosol] + Phosphatidylethanolamine (ditetradec-7-enoyl, n-C14:1) [cytosol] → ADP [cytosol] + H+ [cytosol] + Phosphatidylethanolamine (ditetradec-7-enoyl, n-C14:1) [periplasm] + Phosphate [cytosol]. Phosphatidylethanolamine transport via ABC system (n-C14:1, periplasm), encoded by NODE_2_length_1021129_cov_171_744658_39 or NODE_3_length_408571_cov_202_722681_77.
- ATP [cytosol] + H2O [cytosol] + Phosphatidylethanolamine (dihexadecanoyl, n-C16:0) [cytosol] → ADP [cytosol] + H+ [cytosol] + Phosphatidylethanolamine (dihexadecanoyl, n-C16:0) [periplasm] + Phosphate [cytosol]. Phosphatidylethanolamine transport via ABC system (n-C16:0, periplasm), encoded by NODE_2_length_1021129_cov_171_744658_39 or NODE_3_length_408571_cov_202_722681_77.
- ATP [cytosol] + H2O [cytosol] + Phosphatidylethanolamine (dihexadec-9enoyl, n-C16:1) [cytosol] → ADP [cytosol] + H+ [cytosol] + Phosphatidylethanolamine (dihexadec-9enoyl, n-C16:1) [periplasm] + Phosphate [cytosol]. Phosphatidylethanolamine transport via ABC system (n-C16:1, periplasm), encoded by NODE_2_length_1021129_cov_171_744658_39 or NODE_3_length_408571_cov_202_722681_77.
- ATP [cytosol] + H2O [cytosol] + Phosphatidylethanolamine (dioctadec-11-enoyl, n-C18:1) [cytosol] → ADP [cytosol] + H+ [cytosol] + Phosphatidylethanolamine (dioctadec-11-enoyl, n-C18:1) [periplasm] + Phosphate [cytosol]. Phosphatidylethanolamine transport via ABC system (n-C18:1, periplasm), encoded by NODE_2_length_1021129_cov_171_744658_39 or NODE_3_length_408571_cov_202_722681_77.
- ATP [cytosol] + H2O [cytosol] + Phosphatidylglycerol (didodecanoyl, n-C12:0) [cytosol] → ADP [cytosol] + H+ [cytosol] + Phosphatidylglycerol (didodecanoyl, n-C12:0) [periplasm] + Phosphate [cytosol]. Phosphatidylglycerol transport via ABC system (n-C12:0, periplasm), encoded by NODE_2_length_1021129_cov_171_744658_39 or NODE_3_length_408571_cov_202_722681_77.
- ATP [cytosol] + H2O [cytosol] + Phosphatidylglycerol (ditetradecanoyl, n-C14:0) [cytosol] → ADP [cytosol] + H+ [cytosol] + Phosphatidylglycerol (ditetradecanoyl, n-C14:0) [periplasm] + Phosphate [cytosol]. Phosphatidylglycerol transport via ABC system (n-C14:0, periplasm), encoded by NODE_2_length_1021129_cov_171_744658_39 or NODE_3_length_408571_cov_202_722681_77.
- ATP [cytosol] + H2O [cytosol] + Phosphatidylglycerol (ditetradec-7-enoyl, n-C14:1) [cytosol] → ADP [cytosol] + H+ [cytosol] + Phosphatidylglycerol (ditetradec-7-enoyl, n-C14:1) [periplasm] + Phosphate [cytosol]. Phosphatidylglycerol transport via ABC system (n-C14:1, periplasm), encoded by NODE_2_length_1021129_cov_171_744658_39 or NODE_3_length_408571_cov_202_722681_77.
- ATP [cytosol] + H2O [cytosol] + Phosphatidylglycerol (dihexadecanoyl, n-C16:0) [cytosol] → ADP [cytosol] + H+ [cytosol] + Phosphatidylglycerol (dihexadecanoyl, n-C16:0) [periplasm] + Phosphate [cytosol]. Phosphatidylglycerol transport via ABC system (n-C16:0, periplasm), encoded by NODE_2_length_1021129_cov_171_744658_39 or NODE_3_length_408571_cov_202_722681_77.
- ATP [cytosol] + H2O [cytosol] + Phosphatidylglycerol (dihexadec-9-enoyl, n-C16:1) [cytosol] → ADP [cytosol] + H+ [cytosol] + Phosphatidylglycerol (dihexadec-9-enoyl, n-C16:1) [periplasm] + Phosphate [cytosol]. Phosphatidylglycerol transport via ABC system (n-C16:1, periplasm), encoded by NODE_2_length_1021129_cov_171_744658_39 or NODE_3_length_408571_cov_202_722681_77.
- ATP [cytosol] + H2O [cytosol] + Phosphatidylglycerol (dioctadecanoyl, n-C18:0) [cytosol] → ADP [cytosol] + H+ [cytosol] + Phosphatidylglycerol (dioctadecanoyl, n-C18:0) [periplasm] + Phosphate [cytosol]. Phosphatidylglycerol transport via ABC system (n-C18:0, periplasm), encoded by NODE_2_length_1021129_cov_171_744658_39 or NODE_3_length_408571_cov_202_722681_77.
- ATP [cytosol] + H2O [cytosol] + Phosphatidylglycerol (dioctadec-11-enoyl, n-C18:1) [cytosol] → ADP [cytosol] + H+ [cytosol] + Phosphatidylglycerol (dioctadec-11-enoyl, n-C18:1) [periplasm] + Phosphate [cytosol]. Phosphatidylglycerol transport via ABC system (n-C18:1, periplasm), encoded by NODE_2_length_1021129_cov_171_744658_39 or NODE_3_length_408571_cov_202_722681_77.
- ATP [cytosol] + H2O [cytosol] + Phosphatidylglycerophosphate (ditetradec-7-enoyl, n-C14:1) [cytosol] → ADP [cytosol] + H+ [cytosol] + Phosphatidylglycerophosphate (ditetradec-7-enoyl, n-C14:1) [periplasm] + Phosphate [cytosol]. Phosphatidylglycerophosphate transport via ABC system (n-C14:1, periplasm), encoded by NODE_2_length_1021129_cov_171_744658_39 or NODE_3_length_408571_cov_202_722681_77.
- ATP [cytosol] + H2O [cytosol] + Phosphatidylglycerophosphate (dihexadecanoyl, n-C16:0) [cytosol] → ADP [cytosol] + H+ [cytosol] + Phosphatidylglycerophosphate (dihexadecanoyl, n-C16:0) [periplasm] + Phosphate [cytosol]. Phosphatidylglycerophosphate transport via ABC system (n-C16:0, periplasm), encoded by NODE_2_length_1021129_cov_171_744658_39 or NODE_3_length_408571_cov_202_722681_77.
- 3 Sodium [periplasm] + Phosphate [periplasm] → 3 Sodium [cytosol] + Phosphate [cytosol]. Phosphate transport in via three Na+ symporter (periplasm), no gene assigned.
- ATP [cytosol] + H2O [cytosol] + L-Prolinylglycine [periplasm] → ADP [cytosol] + H+ [cytosol] + Phosphate [cytosol] + L-Prolinylglycine [cytosol]. L-Prolinylglycine (Pro-Gly) transport via ABC system (periplasm), encoded by (NODE_1_length_1426817_cov_212_160511_975 and NODE_3_length_408571_cov_202_722681_336 and NODE_3_length_408571_cov_202_722681_337 and NODE_4_length_385102_cov_158_134500_312) or (NODE_3_length_408571_cov_202_722681_336 and NODE_3_length_408571_cov_202_722681_337 and NODE_4_length_385102_cov_158_134500_311 and NODE_4_length_385102_cov_158_134500_312) or (NODE_1_length_1426817_cov_212_160511_623 and NODE_1_length_1426817_cov_212_160511_624 and NODE_3_length_408571_cov_202_722681_336 and NODE_3_length_408571_cov_202_722681_337 and NODE_4_length_385102_cov_158_134500_122) or (NODE_1_length_1426817_cov_212_160511_624 and NODE_3_length_408571_cov_202_722681_336 and NODE_3_length_408571_cov_202_722681_337 and NODE_4_length_385102_cov_158_134500_122 and NODE_4_length_385102_cov_158_134500_312).
- ATP [cytosol] + H2O [cytosol] + Putrescine [periplasm] → ADP [cytosol] + H+ [cytosol] + Phosphate [cytosol] + Putrescine [cytosol]. Putrescine transport via ABC system (periplasm) (EC 3.6.3.31), encoded by (NODE_2_length_1021129_cov_171_744658_374 and NODE_2_length_1021129_cov_171_744658_375) or (NODE_3_length_408571_cov_202_722681_22 and NODE_8_length_82396_cov_215_063509_57) or (NODE_8_length_82396_cov_215_063509_57 and NODE_8_length_82396_cov_215_063509_58) or (NODE_2_length_1021129_cov_171_744658_374 and NODE_2_length_1021129_cov_171_744658_375 and NODE_6_length_196814_cov_169_180642_164) or (NODE_2_length_1021129_cov_171_744658_374 and NODE_2_length_1021129_cov_171_744658_375 and NODE_6_length_196814_cov_169_180642_163 and NODE_6_length_196814_cov_169_180642_164) or (NODE_3_length_408571_cov_202_722681_25 and NODE_8_length_82396_cov_215_063509_58 and NODE_8_length_82396_cov_215_063509_59 and NODE_8_length_82396_cov_215_063509_60) or (NODE_6_length_196814_cov_169_180642_29 and NODE_8_length_82396_cov_215_063509_58 and NODE_8_length_82396_cov_215_063509_59 and NODE_8_length_82396_cov_215_063509_60).
- H+ [periplasm] + Putrescine [periplasm] → H+ [cytosol] + Putrescine [cytosol]. Putrescine transport in via proton symport, encoded by NODE_1_length_1426817_cov_212_160511_1196.
- 3 hydroxy cis myristol 7 en [periplasm] ⇌ 3 hydroxy cis myristol 7 en [cytosol]. R 3 Hydroxy acid transport diffusion C141   periplasm, no gene assigned.
- ATP [cytosol] + H2O [cytosol] + D-Ribose [periplasm] → ADP [cytosol] + H+ [cytosol] + Phosphate [cytosol] + D-Ribose [cytosol]. D-ribose transport via ABC system (periplasm) (EC 3.6.3.17), encoded by NODE_2_length_1021129_cov_171_744658_861 or (NODE_1_length_1426817_cov_212_160511_930 and NODE_1_length_1426817_cov_212_160511_931 and NODE_1_length_1426817_cov_212_160511_932) or (NODE_1_length_1426817_cov_212_160511_930 and NODE_1_length_1426817_cov_212_160511_932 and NODE_1_length_1426817_cov_212_160511_933) or (NODE_1_length_1426817_cov_212_160511_931 and NODE_1_length_1426817_cov_212_160511_932 and NODE_1_length_1426817_cov_212_160511_933) or (NODE_2_length_1021129_cov_171_744658_226 and NODE_2_length_1021129_cov_171_744658_227 and NODE_3_length_408571_cov_202_722681_37) or (NODE_2_length_1021129_cov_171_744658_226 and NODE_3_length_408571_cov_202_722681_209 and NODE_3_length_408571_cov_202_722681_37) or (NODE_1_length_1426817_cov_212_160511_930 and NODE_1_length_1426817_cov_212_160511_931 and NODE_1_length_1426817_cov_212_160511_932 and NODE_1_length_1426817_cov_212_160511_933).
- ATP [cytosol] + H2O [cytosol] + Salmochelin-S4 [cytosol] → ADP [cytosol] + H+ [cytosol] + Phosphate [cytosol] + Salmochelin-S4 [periplasm]. Salmochelin S4 transport via ABC system periplasm, encoded by NODE_6_length_196814_cov_169_180642_160.
- H+ [periplasm] + Shikimate [periplasm] → H+ [cytosol] + Shikimate [cytosol]. Shikimate transport in via proton symport (periplasm), encoded by NODE_3_length_408571_cov_202_722681_353.
- ATP [cytosol] + H2O [cytosol] + Sulfite [periplasm] → ADP [cytosol] + H+ [cytosol] + Phosphate [cytosol] + Sulfite [cytosol]. Sulfite transport via ABC system (periplasm), encoded by NODE_2_length_1021129_cov_171_744658_696.
- ATP [cytosol] + H2O [cytosol] + Sulfoacetate [periplasm] → ADP [cytosol] + H+ [cytosol] + Phosphate [cytosol] + Sulfoacetate [cytosol]. Sulfoacetate transport via ABC system (periplasm), encoded by NODE_1_length_1426817_cov_212_160511_1306 or NODE_2_length_1021129_cov_171_744658_54 or (NODE_1_length_1426817_cov_212_160511_593 and NODE_5_length_218423_cov_176_069065_104) or (NODE_5_length_218423_cov_176_069065_40 and NODE_6_length_196814_cov_169_180642_21) or (NODE_5_length_218423_cov_176_069065_165 and NODE_5_length_218423_cov_176_069065_166 and NODE_5_length_218423_cov_176_069065_167).
- 3 H+ [periplasm] + D-tartrate [periplasm] → 3 H+ [cytosol] + D-tartrate [cytosol]. D-tartrate transport via proton symport (3 H) (periplasm), encoded by NODE_2_length_1021129_cov_171_744658_482.
- ATP [cytosol] + H2O [cytosol] + Taurine [periplasm] → ADP [cytosol] + H+ [cytosol] + Phosphate [cytosol] + Taurine [cytosol]. Taurine transport via ABC system (periplasm) (EC 3.6.3.36), encoded by (NODE_1_length_1426817_cov_212_160511_593 and NODE_5_length_218423_cov_176_069065_104) or (NODE_3_length_408571_cov_202_722681_129 and NODE_5_length_218423_cov_176_069065_39) or (NODE_5_length_218423_cov_176_069065_103 and NODE_5_length_218423_cov_176_069065_39) or (NODE_5_length_218423_cov_176_069065_165 and NODE_5_length_218423_cov_176_069065_166 and NODE_5_length_218423_cov_176_069065_167).
- ATP [cytosol] + H2O [cytosol] + Thiamin [periplasm] → ADP [cytosol] + H+ [cytosol] + Phosphate [cytosol] + Thiamin [cytosol]. Thiamine transport via ABC system (periplasm), encoded by NODE_6_length_196814_cov_169_180642_27.
- Toluene [periplasm] → Toluene [cytosol]. Toluene transport via diffusion, no gene assigned.
- ATP [cytosol] + H2O [cytosol] + L-Valine [periplasm] → ADP [cytosol] + H+ [cytosol] + Phosphate [cytosol] + L-Valine [cytosol]. L-valine transport via ABC system (periplasm), encoded by (NODE_1_length_1426817_cov_212_160511_990 and NODE_1_length_1426817_cov_212_160511_991) or (NODE_1_length_1426817_cov_212_160511_987 and NODE_1_length_1426817_cov_212_160511_990 and NODE_1_length_1426817_cov_212_160511_991) or (NODE_1_length_1426817_cov_212_160511_988 and NODE_1_length_1426817_cov_212_160511_990 and NODE_1_length_1426817_cov_212_160511_991).
- ATP [cytosol] + H2O [cytosol] + D-Xylose [periplasm] → ADP [cytosol] + H+ [cytosol] + Phosphate [cytosol] + D-Xylose [cytosol]. D-xylose transport via ABC system (periplasm), encoded by NODE_3_length_408571_cov_202_722681_89 and NODE_3_length_408571_cov_202_722681_90 and NODE_3_length_408571_cov_202_722681_91.
- H+ [periplasm] + Potassium [periplasm] + Zinc [cytosol] → H+ [cytosol] + Potassium [cytosol] + Zinc [periplasm]. Zinc transport out via antiport (periplasm), encoded by NODE_1_length_1426817_cov_212_160511_723.
- L-Arabinose [periplasm] + ATP [cytosol] + H2O [cytosol] → ADP [cytosol] + L-Arabinose [cytosol] + H+ [cytosol] + Phosphate [cytosol]. L-arabinose transport via ABC system (periplasm) (EC 3.6.3.17), encoded by NODE_2_length_1021129_cov_171_744658_225.
- L-Arabinose [cytosol] + H+ [periplasm] → L-Arabinose [periplasm] + H+ [cytosol]. L-arabinose transport via proton antiport (periplasm), encoded by NODE_2_length_1021129_cov_171_744658_906.
- Agmatine [cytosol] + L-Arginine [periplasm] ⇌ Agmatine [periplasm] + L-Arginine [cytosol]. Arginine/agmatine antiport (periplasm), no gene assigned.
- L-Arginine [cytosol] + H+ [periplasm] → L-Arginine [periplasm] + H+ [cytosol]. L-arginine transport out via proton antiport (cytoplasm to periplasm), encoded by NODE_8_length_82396_cov_215_063509_37.
- L-Arginine [periplasm] + ATP [cytosol] + H2O [cytosol] → ADP [cytosol] + L-Arginine [cytosol] + H+ [cytosol] + Phosphate [cytosol]. L-arginine transport via ABC system (periplasm) (EC 3.6.3.21), encoded by NODE_8_length_82396_cov_215_063509_72 or (NODE_1_length_1426817_cov_212_160511_680 and NODE_8_length_82396_cov_215_063509_36) or (NODE_3_length_408571_cov_202_722681_129 and NODE_3_length_408571_cov_202_722681_130) or (NODE_3_length_408571_cov_202_722681_130 and NODE_3_length_408571_cov_202_722681_4) or (NODE_6_length_196814_cov_169_180642_21 and NODE_8_length_82396_cov_215_063509_36).
- ATP [cytosol] + Chromate [periplasm] + H2O [cytosol] → ADP [cytosol] + Chromate [cytosol] + H+ [cytosol] + Phosphate [cytosol]. Chromate transport via ABC system (periplasm), encoded by NODE_2_length_1021129_cov_171_744658_696.
- Chromate [cytosol] + H+ [periplasm] → Chromate [periplasm] + H+ [cytosol]. Chromate transport out via proton antiport (cytoplasm to periplasm), no gene assigned.
- D Arabinose [periplasm] + H+ [periplasm] → D Arabinose [cytosol] + H+ [cytosol]. D-arabinose transport via proton symport (periplasm), no gene assigned.
- D Arabinose [cytosol] + H+ [periplasm] → D Arabinose [periplasm] + H+ [cytosol]. D-arabinose transport via proton antiport (periplasm), encoded by NODE_2_length_1021129_cov_171_744658_906.
- Fe2+ [periplasm] + GTP [cytosol] + H2O [cytosol] → Fe2+ [cytosol] + GDP [cytosol] + H+ [cytosol] + Phosphate [cytosol]. Iron (II) transport via ABC system (GTP) (periplasm), encoded by NODE_4_length_385102_cov_158_134500_288.
- Fe2+ [cytosol] + H+ [periplasm] + Potassium [periplasm] → Fe2+ [periplasm] + H+ [cytosol] + Potassium [cytosol]. Iron(II) transport out via antiport (periplasm), encoded by NODE_1_length_1426817_cov_212_160511_723.
- ATP [cytosol] + Glycine betaine [periplasm] + H2O [cytosol] → ADP [cytosol] + Glycine betaine [cytosol] + H+ [cytosol] + Phosphate [cytosol]. Glycine betaine transport via ABC system (periplasm), encoded by NODE_5_length_218423_cov_176_069065_155.
- Glycine betaine [cytosol] + H+ [periplasm] → Glycine betaine [periplasm] + H+ [cytosol]. Glycine betaine transport via proton antiport (periplasm), no gene assigned.
- ATP [cytosol] + Reduced glutathione [cytosol] + H2O [cytosol] → ADP [cytosol] + Reduced glutathione [periplasm] + H+ [cytosol] + Phosphate [cytosol]. Glutathione export via ABC system (cytoplasm to periplasm), encoded by NODE_4_length_385102_cov_158_134500_261.
- ATP [cytosol] + Reduced glutathione [periplasm] + H2O [cytosol] → ADP [cytosol] + Reduced glutathione [cytosol] + H+ [cytosol] + Phosphate [cytosol]. Reduced glutathione via ABC system (periplasm), encoded by (NODE_1_length_1426817_cov_212_160511_1122 and NODE_1_length_1426817_cov_212_160511_976 and NODE_4_length_385102_cov_158_134500_122 and NODE_4_length_385102_cov_158_134500_314) or (NODE_1_length_1426817_cov_212_160511_975 and NODE_1_length_1426817_cov_212_160511_976 and NODE_4_length_385102_cov_158_134500_122 and NODE_4_length_385102_cov_158_134500_314).
- H+ [periplasm] + L-Homoserine [cytosol] → H+ [cytosol] + L-Homoserine [periplasm]. L-homoserineserine efflux via proton symport, encoded by NODE_1_length_1426817_cov_212_160511_550 or NODE_2_length_1021129_cov_171_744658_354.
- H+ [periplasm] + L-Homoserine [periplasm] → H+ [cytosol] + L-Homoserine [cytosol]. L homoserine via proton symport, no gene assigned.
- ATP [cytosol] + H2O [cytosol] + L-Lysine [periplasm] → ADP [cytosol] + H+ [cytosol] + L-Lysine [cytosol] + Phosphate [cytosol]. L-lysine transport via ABC system (periplasm) (EC 3.6.3.21), encoded by NODE_8_length_82396_cov_215_063509_72 or (NODE_3_length_408571_cov_202_722681_129 and NODE_3_length_408571_cov_202_722681_130).
- H+ [periplasm] + L-Lysine [cytosol] → H+ [cytosol] + L-Lysine [periplasm]. L-lysine transport out via proton antiport (cytoplasm to periplasm), encoded by NODE_8_length_82396_cov_215_063509_37.
- H+ [periplasm] + Melibiose [periplasm] → H+ [cytosol] + Melibiose [cytosol]. Melibiose transport in via symport (periplasm), encoded by NODE_2_length_1021129_cov_171_744658_655.
- H+ [periplasm] + Melibiose [cytosol] → H+ [cytosol] + Melibiose [periplasm]. Melibiose transport in via antiport (periplasm), encoded by NODE_2_length_1021129_cov_171_744658_906.
- ATP [cytosol] + H2O [cytosol] + Spermidine [periplasm] → ADP [cytosol] + H+ [cytosol] + Phosphate [cytosol] + Spermidine [cytosol]. Spermidine transport via ABC system (periplasm) (EC 3.6.3.31), encoded by (NODE_2_length_1021129_cov_171_744658_374 and NODE_2_length_1021129_cov_171_744658_375) or (NODE_2_length_1021129_cov_171_744658_374 and NODE_2_length_1021129_cov_171_744658_375 and NODE_6_length_196814_cov_169_180642_164) or (NODE_2_length_1021129_cov_171_744658_374 and NODE_2_length_1021129_cov_171_744658_375 and NODE_6_length_196814_cov_169_180642_163 and NODE_6_length_196814_cov_169_180642_164) or (NODE_3_length_408571_cov_202_722681_25 and NODE_8_length_82396_cov_215_063509_58 and NODE_8_length_82396_cov_215_063509_59 and NODE_8_length_82396_cov_215_063509_60) or (NODE_6_length_196814_cov_169_180642_29 and NODE_8_length_82396_cov_215_063509_58 and NODE_8_length_82396_cov_215_063509_59 and NODE_8_length_82396_cov_215_063509_60).
- H+ [periplasm] + Spermidine [cytosol] → H+ [cytosol] + Spermidine [periplasm]. Spermidine transport out via proton antiport (periplasm), encoded by NODE_1_length_1426817_cov_212_160511_940 and NODE_5_length_218423_cov_176_069065_161.
- ATP [cytosol] + H2O [cytosol] + L-Threonine [periplasm] → ADP [cytosol] + H+ [cytosol] + Phosphate [cytosol] + L-Threonine [cytosol]. L-threonine transport via ABC system (periplasm), encoded by (NODE_1_length_1426817_cov_212_160511_987 and NODE_1_length_1426817_cov_212_160511_990 and NODE_1_length_1426817_cov_212_160511_991) or (NODE_1_length_1426817_cov_212_160511_988 and NODE_1_length_1426817_cov_212_160511_990 and NODE_1_length_1426817_cov_212_160511_991).
- H+ [periplasm] + L-Threonine [cytosol] → H+ [cytosol] + L-Threonine [periplasm]. L-threonine efflux transport via proton antiport (periplasm), encoded by NODE_2_length_1021129_cov_171_744658_354.